L-histidine degradation II in an organism or community that the file does not name
Subsystem of bin_022 (David-Lee86/min-com-choc), a genome-scale metabolic model of an organism or community that the file does not name. It holds 5 reactions and 7 genes.

- L-histidine => ammonium + urocanate in the cytosol. L-Histidine ammonia-lyase, encoded by bin_022_contig65_5216_6637_+.
- urocanate + H2O => 4-imidazolone-5-propanoate in the cytosol. 4,5-Dihydro-4-oxo-5-imidazolepropanoate hydro-lyase, encoded by bin_022_contig65_7989_9698_-.
- 4-imidazolone-5-propanoate + H2O => N-formimino-L-glutamate in the cytosol. 4-imidazolone-5-propanoate amidohydrolase, encoded by bin_022_contig65_91_1359_-.
- H2O + N-formimino-L-glutamate => ammonium + N-formyl-L-glutamate in the cytosol. N-formimidoyl-L-glutamate iminohydrolase, encoded by bin_022_contig65_1492_2883_+.
- N-formyl-L-glutamate + H2O => L-glutamate + formate in the cytosol. N-formyl-L-glutamate amidohydrolase, encoded by (bin_022_contig46_5014_5859_-) or (bin_022_contig113_18076_18975_-) or (bin_022_contig65_2880_4121_+).

Genes: bin_022_contig46_5014_5859_-, bin_022_contig113_18076_18975_-, bin_022_contig65_2880_4121_+, bin_022_contig65_91_1359_-, bin_022_contig65_7989_9698_-, bin_022_contig65_5216_6637_+, bin_022_contig65_1492_2883_+